Porphyrin and chlorophyll metabolism in Spirosoma linguale
Subsystem of 108.0 (lanl/friendlyNets), a genome-scale metabolic model of Spirosoma linguale. It holds 25 reactions and 14 genes.
The model file names no subsystems; reactions are grouped by the subsystem or pathway that their identifiers have in BiGG, VMH, KEGG or MetaCyc, so a group may be only a fragment of its pathway.

1. Uroporphyrinogen I carboxy-lyase (rxn03384_c0), EC 4.1.1.37
   UroporphyrinogenI + 4 H+ => CoproporphyrinogenI + 4 CO2  (cytosol)
   Genes: ADB42463.1

2. ATP:cob(I)yrinic acid-a,c-diamide Cobeta-adenosyltransferase (rxn03535_c0), EC 2.5.1.17
   Cob(I)yrinate diamide + ATP + H+ => Triphosphate + Adenosyl cobyrinate diamide  (cytosol)
   Genes: ADB37150.1

3. 5-aminolevulinate hydro-lyase (adding 5-aminolevulinate and cyclizing; porphobilinogen-forming) (rxn00029_c0), EC 4.2.1.24
   2 5-Aminolevulinate => 2 H2O + H+ + Porphobilinogen  (cytosol)
   Genes: ADB41353.1

4. porphobilinogen:(4-[2-carboxyethyl]-3-[carboxymethyl]pyrrol-2-yl)methyltransferase (hydrolysing) (rxn00060_c0), EC 2.5.1.61, 4.3.1.8
   4 Porphobilinogen + H2O => Hydroxymethylbilane + 4 NH3  (cytosol)
   Genes: ADB40995.1

5. Hydroxymethylbilane hydro-lyase(cyclizing) (rxn02264_c0), EC 4.2.1.75
   Hydroxymethylbilane <=> UroporphyrinogenIII + H2O  (cytosol)
   Genes: ADB39238.1

6. Uroporphyrinogen-III carboxy-lyase (rxn02288_c0), EC 4.1.1.37
   4 H+ + UroporphyrinogenIII => 4 CO2 + CoproporphyrinogenIII  (cytosol)
   Genes: ADB42463.1

7. coproporphyrinogen-III:S-adenosyl-L-methionine oxidoreductase(decarboxylating) (rxn04704_c0), EC 1.3.98.3, 1.3.99.22
   CoproporphyrinogenIII + 2 S-Adenosyl-L-methionine => ProtoporphyrinogenIX + 2 5'-Deoxyadenosine + 2 CO2 + 2 L-Methionine  (cytosol)
   Genes: ADB39578.1

8. Protoporphyrinogen-IX:oxygen oxidoreductase (rxn02304_c0), EC 1.3.3.4
   3 O2 + 2 ProtoporphyrinogenIX => 2 Protoporphyrin + 6 H2O  (cytosol)
   Genes: ADB42065.1

9. protoheme ferro-lyase (protoporphyrin-forming) (rxn00224_c0), EC 4.99.1.1
   Protoporphyrin + Fe2+ <=> Heme + 2 H+  (cytosol)
   Genes: ADB36712.1

10. protoheme IX farnesyltransferase (rxn05120_c0), EC 2.5.1.-
   Heme + H2O + Farnesyldiphosphate => hemeO + PPi + H+  (cytosol)
   Genes: ADB41638.1

11. protoporphyrinogen oxidase (rxn20627_c0), EC 1.3.3.4
   3 O2 + ProtoporphyrinogenIX <=> 3 H2O2 + Protoporphyrin  (cytosol)
   Genes: ADB42065.1

12. Coproporphyrinogen:oxygen oxidoreductase(decarboxylating) (rxn02303_c0), EC 1.3.3.3
   O2 + 2 H+ + CoproporphyrinogenIII => 2 H2O + 2 CO2 + ProtoporphyrinogenIX  (cytosol)
   Genes: ADB38315.1

13. S-Adenosyl-L-methionine:uroporphyrin-III C-methyltransferase (rxn02774_c0), EC 1.3.1.76
   Precorrin 2 + NAD <=> Sirohydrochlorin + NADH + 2 H+  (cytosol)
   Genes: ADB36542.1

14. S-Adenosyl-L-methionine:uroporphyrin-III C-methyltransferase (rxn02056_c0), EC 4.99.1.4
   Siroheme + 2 H+ <=> Sirohydrochlorin + Fe2+  (cytosol)
   Genes: ADB36542.1

15. (S)-4-Amino-5-oxopentanoate 4,5-aminomutase (rxn01629_c0), EC 5.4.3.8
   5-Aminolevulinate <=> L-Glutamate1-semialdehyde  (cytosol)
   Genes: ADB38057.1

16. L-glutamate-semialdehyde: NADP+ oxidoreductase(L-glutamyl-tRNA(Glu)-forming) (rxn06591_c0), EC 1.2.1.70
   NADPH + H+ + L-Glutamyl-tRNA-Glu <=> NADP + L-Glutamate1-semialdehyde + tRNA-Glu  (cytosol)
   Genes: ADB39626.1

17. L-Glutamate:tRNA(Glu) ligase (AMP-forming) (rxn06937_c0), EC 6.1.1.17, 6.1.1.24
   tRNA-Glu + ATP + L-Glutamate => L-Glutamyl-tRNA-Glu + PPi + AMP + H+  (cytosol)
   Genes: ADB40869.1 or ADB40869.1

18. ATP:cobinamide Cobeta-adenosyltransferase (rxn05029_c0), EC 2.5.1.17
   Cobinamide + ATP + H+ => Adenosyl cobinamide + Triphosphate  (cytosol)
   Genes: ADB37150.1

19. rxn04413 (rxn04413_c0), EC 2.7.1.156
   GTP + Adenosyl cobinamide => GDP + H+ + Adenosyl cobinamide phosphate  (cytosol)

20. Adenosyl cobinamide phosphate guanyltransferase (rxn03537_c0), EC 2.7.7.62
   Adenosyl cobinamide phosphate + GTP => Adenosylcobinamide-GDP + PPi + H+  (cytosol)

21. Adenosylcobalamin 5'-phosphate synthase (rxn03538_c0), EC 2.7.8.26
   alpha-Ribazole + Adenosylcobinamide-GDP => H+ + GMP + Calomide  (cytosol)

22. ATP:cob(I)alamin Co-beta-adenosyltransferase (rxn01084_c0), EC 2.5.1.17
   Cbl + ATP => Calomide + Triphosphate  (cytosol)
   Genes: ADB37150.1

23. Nicotinate-nucleotide:dimethylbenzimidazole phospho-D-ribosyltransferase (rxn02897_c0), EC 2.4.2.21
   Nicotinate ribonucleotide + Dimethylbenzimidazole => H+ + Niacin + alpha-Ribazole 5'-phosphate  (cytosol)

24. alpha-ribazole 5-phosphate phosphatase (rxn03150_c0), EC 3.1.3.73
   alpha-Ribazole 5'-phosphate + H2O => alpha-Ribazole + Phosphate  (cytosol)

25. 7(1)-hydroxychlorophyll-a:NADP+ oxidoreductase (rxn15940_c0), EC 1.1.1.294
   7(1)-Hydroxychlorophyll a + NADP => Chlorophyll b + NADPH + H+  (cytosol)